# RNA polymerase - Xanthomonas citri subsp. citri UI6
KEGG pathway xcj03020
Organism: Xanthomonas citri subsp. citri UI6 (Prokaryotes > Bacteria > other Gammaproteobacteria > Xanthomonas)
The steps and any description are KEGG's general ones. This genome's genes are matched to them by orthology.
Class: Genetic Information Processing > Transcription

Genes:
J158_01089: DNA-directed RNA polymerase subunit beta [K03043; EC 2.7.7.6]
J158_01090: DNA-directed RNA polymerase subunit beta' [K03046; EC 2.7.7.6]
J158_01120: DNA-directed RNA polymerase subunit alpha [K03040; EC 2.7.7.6]
J158_03557: DNA-directed RNA polymerase subunit omega [K03060; EC 2.7.7.6]
